AGORA 1.03 Ruminococcus bromii L2-63: Reactions with no subsystem
Organism: Ruminococcus bromii L2-63
6 reactions.

1. ATP synthase (four protons for one ATP) (ATPS4)
   ADP [cytosol] + 4 H+ [extracellular space] + phosphate [cytosol] => ATP [cytosol] + H2O [cytosol] + 3 H+ [cytosol]

2. Extracellular electron shuttle, riboflavin to cysteine, F. prausnitzii specific (ESHCYS2_FPe)
   2 L-cysteine + Riboflavin <=> L-cystine + Reduced riboflavin  (extracellular space)

3. Extracellular electron shuttle, riboflavin to glutathione, F. prausnitzii specific (ESHGLU2_FPe)
   2 Reduced glutathione + Riboflavin <=> Oxidized glutathione + Reduced riboflavin  (extracellular space)

4. Extracellular electron shuttle, cysteine to oxygen, F. prausnitzii specific (ESHCYS_FPe)
   4 L-cysteine + O2 => 2 L-cystine + 2 H2O  (extracellular space)

5. Extracellular electron shuttle, glutathione to oxygen, F. prausnitzii specific (ESHGLU_FPe)
   4 Reduced glutathione + O2 => 2 Oxidized glutathione + 2 H2O  (extracellular space)

6. biomass525
   0.0078094 acyl carrier protein + 0.092476 Peptidoglycan polymer (n subunits) + 0.50006 L-alanine + 0.0078094 S-Adenosyl-L-methionine + 0.28827 L-argininium(1+) + 0.23468 L-asparagine + 0.23468 L-aspartate(1-) + 40.1701 ATP + 0.0078094 calcium(2+) + 0.0078094 Chloride + 0.0078094 CoA + 0.0078094 Co2+ + 0.12988 CTP + 0.0078094 Cu2+ + 0.08898 L-cysteine + 0.011747 dATP + 0.011747 dCTP + 0.011747 dGTP + DNA replication + 0.011747 dTTP + 0.0078094 FAD + 0.0078094 Fe2+ + 0.0078094 Fe3+ + 0.25601 L-glutamine + 0.25601 L-glutamate(1-) + 0.5958 Glycine + 0.2091 GTP + 34.7965 H2O + 0.092623 L-histidine + 0.28255 L-isoleucine + 0.0078094 potassium + 0.43866 L-leucine + 0.33355 L-lysinium(1+) + 0.14934 L-methionine + 0.0078094 magnesium + 0.0078094 Mn2+ + 0.0078094 NAD+ + 0.0078094 NADP+ + 0.18056 L-phenylalanine + 0.21543 L-proline + Protein biosynthesis + 0.0078094 Pyridoxal 5-phosphate + 0.0078094 Riboflavin + RNA transcription + 0.2097 L-serine + 0.0078094 sulfate + 0.24665 L-threonine + 0.055157 L-tryptophan + 0.13425 L-tyrosine + 0.092476 Undecaprenyl diphosphate + 0.14027 UTP + 0.4116 L-valine + 0.0078094 Zinc => 0.092476 Peptidoglycan polymer (n-1 subunits) + 40 ADP + 0.0078094 apoprotein + Produced biomass + 40 H+ + 39.9922 phosphate + 0.6024 Diphosphate  (cytosol)